Glycerophospholipid metabolism in Serratia marcescens subsp marcescens Db11 (part 2 of 2)
Subsystem of EMBL GEMs Serratia marcescens subsp marcescens Db11, a genome-scale metabolic model of Serratia marcescens subsp marcescens Db11. It holds 225 reactions and 29 genes.
The model file names no subsystems; reactions are grouped by the subsystem or pathway that their identifiers have in BiGG, VMH, KEGG or MetaCyc, so a group may be only a fragment of its pathway.

118. Lysophospholipase L2 (2-acylglycerophosphotidate, n-C16:0), EC 3.1.1.5
   2-hexadecanoyl-sn-glycerol 3-phosphate + H2O → Glycerol 3-phosphate + 2 H+ + Hexadecanoate (n-C16:0)  (cytosol)
   Genes: WP_025304880.1

119. Lysophospholipase L2 (2-acylglycerophosphotidate, n-C16:1)
   2-hexadec-9-enoyl-sn-glycerol 3-phosphate + H2O → Glycerol 3-phosphate + 2 H+ + Hexadecenoate (n-C16:1)  (cytosol)
   Genes: WP_025304880.1

120. Lysophospholipase L2 (2-acylglycerophosphotidate, n-C18:0), EC 3.1.1.5
   2-octadecanoyl-sn-glycerol 3-phosphate + H2O → Glycerol 3-phosphate + 2 H+ + Octadecanoate (n-C18:0)  (cytosol)
   Genes: WP_025304880.1

121. Lysophospholipase L2 (2-acylglycerophosphotidate, n-C18:1)
   2-octadec-11-enoyl-sn-glycerol 3-phosphate + H2O → Glycerol 3-phosphate + 2 H+ + Octadecenoate (n-C18:1)  (cytosol)
   Genes: WP_025304880.1

122. Lysophospholipase L2 (2-acylglycerophosphoethanolamine, n-C12:0)
   2-Acyl-sn-glycero-3-phosphoethanolamine (n-C12:0) + H2O → Dodecanoate (n-C12:0) + Sn-Glycero-3-phosphoethanolamine + H+  (cytosol)
   Genes: WP_025304880.1

123. Glycerophosphodiester phosphodiesterase (Glycerophosphoethanolamine), EC 3.1.4.46
   Sn-Glycero-3-phosphoethanolamine + H2O → Ethanolamine + Glycerol 3-phosphate + H+  (cytosol)
   Genes: WP_025304882.1 or WP_025304910.1 or WP_038628925.1

124. Lysophospholipase L2 (2-acylglycerophosphoethanolamine, n-C14:0)
   2-Acyl-sn-glycero-3-phosphoethanolamine (n-C14:0) + H2O → Sn-Glycero-3-phosphoethanolamine + H+ + Tetradecanoate (n-C14:0)  (cytosol)
   Genes: WP_025304880.1

125. Lysophospholipase L2 (2-acylglycerophosphoethanolamine, n-C14:1)
   2-Acyl-sn-glycero-3-phosphoethanolamine (n-C14:1) + H2O → Sn-Glycero-3-phosphoethanolamine + H+ + Tetradecenoate (n-C14:1)  (cytosol)
   Genes: WP_025304880.1

126. Lysophospholipase L2 (2-acylglycerophosphoethanolamine, n-C16:0), EC 3.1.1.5
   2-Acyl-sn-glycero-3-phosphoethanolamine (n-C16:0) + H2O → Sn-Glycero-3-phosphoethanolamine + H+ + Hexadecanoate (n-C16:0)  (cytosol)
   Genes: WP_025304880.1 or WP_025305175.1

127. Lysophospholipase L2 (2-acylglycerophosphoethanolamine, n-C16:1)
   2-Acyl-sn-glycero-3-phosphoethanolamine (n-C16:1) + H2O → Sn-Glycero-3-phosphoethanolamine + H+ + Hexadecenoate (n-C16:1)  (cytosol)
   Genes: WP_025304880.1

128. Lysophospholipase L2 (2-acylglycerophosphoethanolamine, n-C18:0), EC 3.1.1.5
   2-Acyl-sn-glycero-3-phosphoethanolamine (n-C18:0) + H2O → Sn-Glycero-3-phosphoethanolamine + H+ + Octadecanoate (n-C18:0)  (cytosol)
   Genes: WP_025304880.1 or WP_025305175.1

129. Lysophospholipase L2 (2-acylglycerophosphoethanolamine, n-C18:1)
   2-Acyl-sn-glycero-3-phosphoethanolamine (n-C18:1) + H2O → Sn-Glycero-3-phosphoethanolamine + H+ + Octadecenoate (n-C18:1)  (cytosol)
   Genes: WP_025304880.1

130. Lysophospholipase L2 (2-acylglycerophosphoglycerol, n-C12:0)
   2-Acyl-sn-glycero-3-phosphoglycerol (n-C12:0) + H2O → Dodecanoate (n-C12:0) + Glycerophosphoglycerol + H+  (cytosol)
   Genes: WP_025304880.1

131. Glycerophosphodiester phosphodiesterase (Glycerophosphoglycerol), EC 3.1.4.46
   Glycerophosphoglycerol + H2O → Glycerol + Glycerol 3-phosphate + H+  (cytosol)
   Genes: WP_025304882.1 or WP_025304910.1 or WP_038628925.1

132. Lysophospholipase L2 (2-acylglycerophosphoglycerol, n-C14:0)
   2-Acyl-sn-glycero-3-phosphoglycerol (n-C14:0) + H2O → Glycerophosphoglycerol + H+ + Tetradecanoate (n-C14:0)  (cytosol)
   Genes: WP_025304880.1

133. Lysophospholipase L2 (2-acylglycerophosphoglycerol, n-C14:1)
   2-Acyl-sn-glycero-3-phosphoglycerol (n-C14:1) + H2O → Glycerophosphoglycerol + H+ + Tetradecenoate (n-C14:1)  (cytosol)
   Genes: WP_025304880.1

134. Lysophospholipase L2 (2-acylglycerophosphoglycerol, n-C16:0)
   2-Acyl-sn-glycero-3-phosphoglycerol (n-C16:0) + H2O → Glycerophosphoglycerol + H+ + Hexadecanoate (n-C16:0)  (cytosol)
   Genes: WP_025304880.1

135. Lysophospholipase L2 (2-acylglycerophosphoglycerol, n-C16:1)
   2-Acyl-sn-glycero-3-phosphoglycerol (n-C16:1) + H2O → Glycerophosphoglycerol + H+ + Hexadecenoate (n-C16:1)  (cytosol)
   Genes: WP_025304880.1

136. Lysophospholipase L2 (2-acylglycerophosphoglycerol, n-C18:0)
   2-Acyl-sn-glycero-3-phosphoglycerol (n-C18:0) + H2O → Glycerophosphoglycerol + H+ + Octadecanoate (n-C18:0)  (cytosol)
   Genes: WP_025304880.1

137. Lysophospholipase L2 (2-acylglycerophosphoglycerol, n-C18:1)
   2-Acyl-sn-glycero-3-phosphoglycerol (n-C18:1) + H2O → Glycerophosphoglycerol + H+ + Octadecenoate (n-C18:1)  (cytosol)
   Genes: WP_025304880.1

138. Phosphatidylglycerol phosphate phosphatase (periplasm, n-C14:0), EC 3.1.3.27
   H2O + Phosphatidylglycerophosphate (didodecanoyl, n-C12:0) → Phosphatidylglycerol (didodecanoyl, n-C12:0) + Phosphate  (periplasm)
   Genes: pgpA or WP_025303035.1

139. Cardiolipin synthase (periplasmic, n-C12:0)
   2 Phosphatidylglycerol (didodecanoyl, n-C12:0) ⇌ Cardiolipin (tetradodecanoyl, n-C12:0) + Glycerol  (periplasm)
   Genes: WP_025302846.1 or WP_025303070.1

140. Cardiolipin hydrolase (periplasm, n-C12:0)
   Cardiolipin (tetradodecanoyl, n-C12:0) + H2O → H+ + 1,2-didodecanoyl-sn-glycerol 3-phosphate + Phosphatidylglycerol (didodecanoyl, n-C12:0)  (periplasm)

141. Phospholipase A1 (phosphatidate, n-C12:0) (periplasm), EC 3.1.1.32
   H2O + 1,2-didodecanoyl-sn-glycerol 3-phosphate → 2-dodecanoyl-sn-glycerol 3-phosphate + Dodecanoate (n-C12:0)  (periplasm)
   Genes: WP_025304877.1

142. Phospholipase A2 (phosphatidate, n-C12:0) (periplasm), EC 3.1.1.4
   H2O + 1,2-didodecanoyl-sn-glycerol 3-phosphate → 1-dodecanoyl-sn-glycerol 3-phosphate + Dodecanoate (n-C12:0) + H+  (periplasm)
   Genes: WP_025304877.1

143. Lysophospholipase L1 (2-acylglycerophosphotidate, n-C12:0) (periplasm), EC 3.1.1.5
   1-dodecanoyl-sn-glycerol 3-phosphate + H2O → Dodecanoate (n-C12:0) + Glycerol 3-phosphate + H+  (periplasm)
   Genes: WP_038628974.1

144. Phospholipase A1 (phosphatidylglycerol, n-C12:0) (periplasm)
   H2O + Phosphatidylglycerol (didodecanoyl, n-C12:0) → 2-Acyl-sn-glycero-3-phosphoglycerol (n-C12:0) + Dodecanoate (n-C12:0) + H+  (periplasm)
   Genes: WP_025304877.1

145. Phospholipase A2 (phosphatidylglycerol, n-C12:0) (periplasm)
   H2O + Phosphatidylglycerol (didodecanoyl, n-C12:0) → 1-Acyl-sn-glycero-3-phosphoglycerol (n-C12:0) + Dodecanoate (n-C12:0) + H+  (periplasm)
   Genes: WP_025304877.1

146. Lysophospholipase L1 (2-acylglycerophosphoglycerol, n-C12:0) (periplasm)
   1-Acyl-sn-glycero-3-phosphoglycerol (n-C12:0) + H2O → Dodecanoate (n-C12:0) + Glycerophosphoglycerol + H+  (periplasm)
   Genes: WP_038628974.1

147. Glycerophosphodiester phosphodiesterase (Glycerophosphoglycerol), EC 3.1.4.46
   Glycerophosphoglycerol + H2O → Glycerol + Glycerol 3-phosphate + H+  (periplasm)
   Genes: WP_025304882.1

148. Cardiolipin synthase (periplasmic, n-C14:0)
   2 Phosphatidylglycerol (ditetradecanoyl, n-C14:0) ⇌ Cardiolipin (tetratetradecanoyl, n-C14:0) + Glycerol  (periplasm)
   Genes: WP_025302846.1 or WP_025303070.1

149. Cardiolipin hydrolase (periplasm, n-C14:0)
   Cardiolipin (tetratetradecanoyl, n-C14:0) + H2O → H+ + 1,2-ditetradecanoyl-sn-glycerol 3-phosphate + Phosphatidylglycerol (ditetradecanoyl, n-C14:0)  (periplasm)

150. Phospholipase A1 (phosphatidate, n-C14:0) (periplasm), EC 3.1.1.32
   H2O + 1,2-ditetradecanoyl-sn-glycerol 3-phosphate → 2-tetradecanoyl-sn-glycerol 3-phosphate + Tetradecanoate (n-C14:0)  (periplasm)
   Genes: WP_025304877.1

151. Phospholipase A2 (phosphatidate, n-C14:0) (periplasm), EC 3.1.1.4
   H2O + 1,2-ditetradecanoyl-sn-glycerol 3-phosphate → 1-tetradecanoyl-sn-glycerol 3-phosphate + H+ + Tetradecanoate (n-C14:0)  (periplasm)
   Genes: WP_025304877.1

152. Lysophospholipase L1 (2-acylglycerophosphotidate, n-C14:0) (periplasm), EC 3.1.1.5
   1-tetradecanoyl-sn-glycerol 3-phosphate + H2O → Glycerol 3-phosphate + H+ + Tetradecanoate (n-C14:0)  (periplasm)
   Genes: WP_038628974.1

153. Phospholipase A1 (phosphatidylglycerol, n-C14:0) (periplasm)
   H2O + Phosphatidylglycerol (ditetradecanoyl, n-C14:0) → 2-Acyl-sn-glycero-3-phosphoglycerol (n-C14:0) + H+ + Tetradecanoate (n-C14:0)  (periplasm)
   Genes: WP_025304877.1

154. Phospholipase A2 (phosphatidylglycerol, n-C14:0) (periplasm)
   H2O + Phosphatidylglycerol (ditetradecanoyl, n-C14:0) → 1-Acyl-sn-glycero-3-phosphoglycerol (n-C14:0) + H+ + Tetradecanoate (n-C14:0)  (periplasm)
   Genes: WP_025304877.1

155. Lysophospholipase L1 (2-acylglycerophosphoglycerol, n-C14:0) (periplasm)
   1-Acyl-sn-glycero-3-phosphoglycerol (n-C14:0) + H2O → Glycerophosphoglycerol + H+ + Tetradecanoate (n-C14:0)  (periplasm)
   Genes: WP_038628974.1

156. Cardiolipin synthase (periplasmic, n-C14:1)
   2 Phosphatidylglycerol (ditetradec-7-enoyl, n-C14:1) ⇌ Cardiolipin (tetratetradec-7-enoyl, n-C14:1) + Glycerol  (periplasm)
   Genes: WP_025302846.1 or WP_025303070.1

157. Cardiolipin hydrolase (periplasm, n-C14:1)
   Cardiolipin (tetratetradec-7-enoyl, n-C14:1) + H2O → H+ + 1,2-ditetradec-7-enoyl-sn-glycerol 3-phosphate + Phosphatidylglycerol (ditetradec-7-enoyl, n-C14:1)  (periplasm)

158. Phospholipase A1 (phosphatidate, n-C14:1) (periplasm), EC 3.1.1.32
   H2O + 1,2-ditetradec-7-enoyl-sn-glycerol 3-phosphate → 2-tetradec-7-enoyl-sn-glycerol 3-phosphate + Tetradecenoate (n-C14:1)  (periplasm)
   Genes: WP_025304877.1

159. Phospholipase A2 (phosphatidate, n-C14:1) (periplasm), EC 3.1.1.4
   H2O + 1,2-ditetradec-7-enoyl-sn-glycerol 3-phosphate → 1-tetradec-7-enoyl-sn-glycerol 3-phosphate + H+ + Tetradecenoate (n-C14:1)  (periplasm)
   Genes: WP_025304877.1

160. Lysophospholipase L1 (2-acylglycerophosphotidate, n-C14:1) (periplasm), EC 3.1.1.5
   1-tetradec-7-enoyl-sn-glycerol 3-phosphate + H2O → Glycerol 3-phosphate + H+ + Tetradecenoate (n-C14:1)  (periplasm)
   Genes: WP_038628974.1

161. Phospholipase A1 (phosphatidylglycerol, n-C14:1) (periplasm)
   H2O + Phosphatidylglycerol (ditetradec-7-enoyl, n-C14:1) → 2-Acyl-sn-glycero-3-phosphoglycerol (n-C14:1) + H+ + Tetradecenoate (n-C14:1)  (periplasm)
   Genes: WP_025304877.1

162. Phospholipase A2 (phosphatidylglycerol, n-C14:1) (periplasm)
   H2O + Phosphatidylglycerol (ditetradec-7-enoyl, n-C14:1) → 1-Acyl-sn-glycero-3-phosphoglycerol (n-C14:1) + H+ + Tetradecenoate (n-C14:1)  (periplasm)
   Genes: WP_025304877.1

163. Lysophospholipase L1 (2-acylglycerophosphoglycerol, n-C14:1) (periplasm)
   1-Acyl-sn-glycero-3-phosphoglycerol (n-C14:1) + H2O → Glycerophosphoglycerol + H+ + Tetradecenoate (n-C14:1)  (periplasm)
   Genes: WP_038628974.1

164. Cardiolipin synthase (periplasmic, n-C16:0)
   2 Phosphatidylglycerol (dihexadecanoyl, n-C16:0) ⇌ Cardiolipin (tetrahexadecanoyl, n-C16:0) + Glycerol  (periplasm)
   Genes: WP_025302846.1 or WP_025303070.1

165. Cardiolipin hydrolase (periplasm, n-C16:0)
   Cardiolipin (tetrahexadecanoyl, n-C16:0) + H2O → H+ + 1,2-dihexadecanoyl-sn-glycerol 3-phosphate + Phosphatidylglycerol (dihexadecanoyl, n-C16:0)  (periplasm)

166. Phospholipase A1 (phosphatidate, n-C16:0) (periplasm), EC 3.1.1.32
   H2O + 1,2-dihexadecanoyl-sn-glycerol 3-phosphate → 2-hexadecanoyl-sn-glycerol 3-phosphate + Hexadecanoate (n-C16:0)  (periplasm)
   Genes: WP_025304877.1

167. Phospholipase A2 (phosphatidate, n-C16:0) (periplasm), EC 3.1.1.4
   H2O + 1,2-dihexadecanoyl-sn-glycerol 3-phosphate → 1-hexadecanoyl-sn-glycerol 3-phosphate + H+ + Hexadecanoate (n-C16:0)  (periplasm)
   Genes: WP_025304877.1

168. Lysophospholipase L1 (2-acylglycerophosphotidate, n-C16:0) (periplasm), EC 3.1.1.5
   1-hexadecanoyl-sn-glycerol 3-phosphate + H2O → Glycerol 3-phosphate + H+ + Hexadecanoate (n-C16:0)  (periplasm)
   Genes: WP_038628974.1

169. Phospholipase A1 (phosphatidylglycerol, n-C16:0) (periplasm)
   H2O + Phosphatidylglycerol (dihexadecanoyl, n-C16:0) → 2-Acyl-sn-glycero-3-phosphoglycerol (n-C16:0) + H+ + Hexadecanoate (n-C16:0)  (periplasm)
   Genes: WP_025304877.1

170. Phospholipase A2 (phosphatidylglycerol, n-C16:0) (periplasm)
   H2O + Phosphatidylglycerol (dihexadecanoyl, n-C16:0) → 1-Acyl-sn-glycero-3-phosphoglycerol (n-C16:0) + H+ + Hexadecanoate (n-C16:0)  (periplasm)
   Genes: WP_025304877.1

171. Lysophospholipase L1 (2-acylglycerophosphoglycerol, n-C16:0) (periplasm)
   1-Acyl-sn-glycero-3-phosphoglycerol (n-C16:0) + H2O → Glycerophosphoglycerol + H+ + Hexadecanoate (n-C16:0)  (periplasm)
   Genes: WP_038628974.1

172. Cardiolipin synthase (periplasmic, n-C16:1)
   2 Phosphatidylglycerol (dihexadec-9-enoyl, n-C16:1) ⇌ Cardiolipin (tetrahexadec-9-enoyl, n-C16:1) + Glycerol  (periplasm)
   Genes: WP_025302846.1 or WP_025303070.1

173. Cardiolipin hydrolase (periplasm, n-C16:1)
   Cardiolipin (tetrahexadec-9-enoyl, n-C16:1) + H2O → H+ + 1,2-dihexadec-9-enoyl-sn-glycerol 3-phosphate + Phosphatidylglycerol (dihexadec-9-enoyl, n-C16:1)  (periplasm)

174. Phosphatidate phosphatase (periplasmic, n-C16:1)
   H2O + 1,2-dihexadec-9-enoyl-sn-glycerol 3-phosphate → 1,2-Diacyl-sn-glycerol (dihexadec-9-enoyl, n-C16:1) + Phosphate  (periplasm)
   Genes: WP_025303035.1

175. Phospholipase A1 (phosphatidate, n-C16:1) (periplasm)
   H2O + 1,2-dihexadec-9-enoyl-sn-glycerol 3-phosphate → 2-hexadec-9-enoyl-sn-glycerol 3-phosphate + Hexadecenoate (n-C16:1)  (periplasm)
   Genes: WP_025304877.1

176. Phospholipase A2 (phosphatidate, n-C16:1) (periplasm)
   H2O + 1,2-dihexadec-9-enoyl-sn-glycerol 3-phosphate → 1-hexadec-9-enoyl-sn-glycerol 3-phosphate + H+ + Hexadecenoate (n-C16:1)  (periplasm)
   Genes: WP_025304877.1

177. Lysophospholipase L1 (2-acylglycerophosphotidate, n-C16:1) (periplasm)
   1-hexadec-9-enoyl-sn-glycerol 3-phosphate + H2O → Glycerol 3-phosphate + H+ + Hexadecenoate (n-C16:1)  (periplasm)
   Genes: WP_038628974.1

178. Phospholipase A1 (phosphatidylglycerol, n-C16:1) (periplasm)
   H2O + Phosphatidylglycerol (dihexadec-9-enoyl, n-C16:1) → 2-Acyl-sn-glycero-3-phosphoglycerol (n-C16:1) + H+ + Hexadecenoate (n-C16:1)  (periplasm)
   Genes: WP_025304877.1

179. Phospholipase A2 (phosphatidylglycerol, n-C16:1) (periplasm)
   H2O + Phosphatidylglycerol (dihexadec-9-enoyl, n-C16:1) → 1-Acyl-sn-glycero-3-phosphoglycerol (n-C16:1) + H+ + Hexadecenoate (n-C16:1)  (periplasm)
   Genes: WP_025304877.1

180. Lysophospholipase L1 (2-acylglycerophosphoglycerol, n-C16:1) (periplasm)
   1-Acyl-sn-glycero-3-phosphoglycerol (n-C16:1) + H2O → Glycerophosphoglycerol + H+ + Hexadecenoate (n-C16:1)  (periplasm)
   Genes: WP_038628974.1

181. Cardiolipin synthase (periplasmic, n-C18:0)
   2 Phosphatidylglycerol (dioctadecanoyl, n-C18:0) ⇌ Cardiolipin (tetraoctadecanoyl, n-C18:0) + Glycerol  (periplasm)
   Genes: WP_025302846.1 or WP_025303070.1

182. Cardiolipin hydrolase (periplasm, n-C18:0)
   Cardiolipin (tetraoctadecanoyl, n-C18:0) + H2O → H+ + 1,2-dioctadecanoyl-sn-glycerol 3-phosphate + Phosphatidylglycerol (dioctadecanoyl, n-C18:0)  (periplasm)

183. Phospholipase A1 (phosphatidate, n-C18:0) (periplasm), EC 3.1.1.32
   H2O + 1,2-dioctadecanoyl-sn-glycerol 3-phosphate → 2-octadecanoyl-sn-glycerol 3-phosphate + Octadecanoate (n-C18:0)  (periplasm)
   Genes: WP_025304877.1

184. Phospholipase A2 (phosphatidate, n-C18:0) (periplasm), EC 3.1.1.4
   H2O + 1,2-dioctadecanoyl-sn-glycerol 3-phosphate → 1-octadecanoyl-sn-glycerol 3-phosphate + H+ + Octadecanoate (n-C18:0)  (periplasm)
   Genes: WP_025304877.1

185. Lysophospholipase L1 (2-acylglycerophosphotidate, n-C18:0) (periplasm), EC 3.1.1.5
   1-octadecanoyl-sn-glycerol 3-phosphate + H2O → Glycerol 3-phosphate + H+ + Octadecanoate (n-C18:0)  (periplasm)
   Genes: WP_038628974.1

186. Phospholipase A1 (phosphatidylglycerol, n-C18:0) (periplasm)
   H2O + Phosphatidylglycerol (dioctadecanoyl, n-C18:0) → 2-Acyl-sn-glycero-3-phosphoglycerol (n-C18:0) + H+ + Octadecanoate (n-C18:0)  (periplasm)
   Genes: WP_025304877.1

187. Phospholipase A2 (phosphatidylglycerol, n-C18:0) (periplasm)
   H2O + Phosphatidylglycerol (dioctadecanoyl, n-C18:0) → 1-Acyl-sn-glycero-3-phosphoglycerol (n-C18:0) + H+ + Octadecanoate (n-C18:0)  (periplasm)
   Genes: WP_025304877.1

188. Lysophospholipase L1 (2-acylglycerophosphoglycerol, n-C18:0) (periplasm)
   1-Acyl-sn-glycero-3-phosphoglycerol (n-C18:0) + H2O → Glycerophosphoglycerol + H+ + Octadecanoate (n-C18:0)  (periplasm)
   Genes: WP_038628974.1

189. Cardiolipin synthase (periplasmic, n-C18:1)
   2 Phosphatidylglycerol (dioctadec-11-enoyl, n-C18:1) ⇌ Cardiolipin (tetraoctadec-11-enoyl, n-C18:1) + Glycerol  (periplasm)
   Genes: WP_025302846.1 or WP_025303070.1

190. Cardiolipin hydrolase (periplasm, n-C18:1)
   Cardiolipin (tetraoctadec-11-enoyl, n-C18:1) + H2O → H+ + 1,2-dioctadec-11-enoyl-sn-glycerol 3-phosphate + Phosphatidylglycerol (dioctadec-11-enoyl, n-C18:1)  (periplasm)

191. Phosphatidate phosphatase (periplasmic, n-C18:1)
   H2O + 1,2-dioctadec-11-enoyl-sn-glycerol 3-phosphate → 1,2-Diacyl-sn-glycerol (dioctadec-11-enoyl, n-C18:1) + Phosphate  (periplasm)
   Genes: WP_025303035.1

192. Phospholipase A1 (phosphatidate, n-C18:1) (periplasm)
   H2O + 1,2-dioctadec-11-enoyl-sn-glycerol 3-phosphate → 2-octadec-11-enoyl-sn-glycerol 3-phosphate + Octadecenoate (n-C18:1)  (periplasm)
   Genes: WP_025304877.1

193. Phospholipase A2 (phosphatidate, n-C18:1) (periplasm)
   H2O + 1,2-dioctadec-11-enoyl-sn-glycerol 3-phosphate → 1-octadec-11-enoyl-sn-glycerol 3-phosphate + H+ + Octadecenoate (n-C18:1)  (periplasm)
   Genes: WP_025304877.1

194. Lysophospholipase L1 (2-acylglycerophosphotidate, n-C18:1) (periplasm)
   1-octadec-11-enoyl-sn-glycerol 3-phosphate + H2O → Glycerol 3-phosphate + H+ + Octadecenoate (n-C18:1)  (periplasm)
   Genes: WP_038628974.1

195. Phospholipase A1 (phosphatidylglycerol, n-C18:1) (periplasm)
   H2O + Phosphatidylglycerol (dioctadec-11-enoyl, n-C18:1) → 2-Acyl-sn-glycero-3-phosphoglycerol (n-C18:1) + H+ + Octadecenoate (n-C18:1)  (periplasm)
   Genes: WP_025304877.1

196. Phospholipase A2 (phosphatidylglycerol, n-C18:1) (periplasm)
   H2O + Phosphatidylglycerol (dioctadec-11-enoyl, n-C18:1) → 1-Acyl-sn-glycero-3-phosphoglycerol (n-C18:1) + H+ + Octadecenoate (n-C18:1)  (periplasm)
   Genes: WP_025304877.1

197. Lysophospholipase L1 (2-acylglycerophosphoglycerol, n-C18:1) (periplasm)
   1-Acyl-sn-glycero-3-phosphoglycerol (n-C18:1) + H2O → Glycerophosphoglycerol + H+ + Octadecenoate (n-C18:1)  (periplasm)
   Genes: WP_038628974.1

198. Phosphatidylglycerol phosphate phosphatase (periplasm, n-C14:0)
   H2O + Phosphatidylglycerophosphate (ditetradecanoyl, n-C14:0) → Phosphatidylglycerol (ditetradecanoyl, n-C14:0) + Phosphate  (periplasm)
   Genes: pgpA or WP_025303035.1

199. Phosphatidylglycerol phosphate phosphatase (periplasm, n-C14:1)
   H2O + Phosphatidylglycerophosphate (ditetradec-7-enoyl, n-C14:1) → Phosphatidylglycerol (ditetradec-7-enoyl, n-C14:1) + Phosphate  (periplasm)
   Genes: pgpA or WP_025303035.1

200. Phosphatidylglycerol phosphate phosphatase (periplasm, n-C16:0), EC 3.1.3.27
   H2O + Phosphatidylglycerophosphate (dihexadecanoyl, n-C16:0) → Phosphatidylglycerol (dihexadecanoyl, n-C16:0) + Phosphate  (periplasm)
   Genes: pgpA or WP_025303035.1

201. Phosphatidylglycerol phosphate phosphatase (periplasm, n-C16:1), EC 3.1.3.27
   H2O + Phosphatidylglycerophosphate (dihexadec-9-enoyl, n-C16:1) → Phosphatidylglycerol (dihexadec-9-enoyl, n-C16:1) + Phosphate  (periplasm)
   Genes: pgpA or WP_025303035.1

202. Phosphatidylglycerol phosphate phosphatase (periplasm, n-C18:0), EC 3.1.3.27
   H2O + Phosphatidylglycerophosphate (dioctadecanoyl, n-C18:0) → Phosphatidylglycerol (dioctadecanoyl, n-C18:0) + Phosphate  (periplasm)
   Genes: pgpA or WP_025303035.1

203. Phosphatidylglycerol phosphate phosphatase (periplasm, n-C18:1), EC 3.1.3.27
   H2O + Phosphatidylglycerophosphate (dioctadec-11-enoyl, n-C18:1) → Phosphatidylglycerol (dioctadec-11-enoyl, n-C18:1) + Phosphate  (periplasm)
   Genes: pgpA or WP_025303035.1

204. Phospholipase A1 (phosphatidylethanolamine, n-C12:0) (periplasm)
   H2O + Phosphatidylethanolamine (didodecanoyl, n-C12:0) → 2-Acyl-sn-glycero-3-phosphoethanolamine (n-C12:0) + Dodecanoate (n-C12:0) + H+  (periplasm)
   Genes: WP_025304877.1

205. Phospholipase A1 (phosphatidylethanolamine, n-C14:0) (periplasm)
   H2O + Phosphatidylethanolamine (ditetradecanoyl, n-C14:0) → 2-Acyl-sn-glycero-3-phosphoethanolamine (n-C14:0) + H+ + Tetradecanoate (n-C14:0)  (periplasm)
   Genes: WP_025304877.1

206. Phospholipase A1 (phosphatidylethanolamine, n-C14:1) (periplasm)
   H2O + Phosphatidylethanolamine (ditetradec-7-enoyl, n-C14:1) → 2-Acyl-sn-glycero-3-phosphoethanolamine (n-C14:1) + H+ + Tetradecenoate (n-C14:1)  (periplasm)
   Genes: WP_025304877.1

207. Phospholipase A1 (phosphatidylethanolamine, n-C16:0) (periplasm), EC 3.1.1.32
   H2O + Phosphatidylethanolamine (dihexadecanoyl, n-C16:0) → 2-Acyl-sn-glycero-3-phosphoethanolamine (n-C16:0) + H+ + Hexadecanoate (n-C16:0)  (periplasm)
   Genes: WP_025304877.1

208. Phospholipase A1 (phosphatidylethanolamine, n-C16:1) (periplasm)
   H2O + Phosphatidylethanolamine (dihexadec-9enoyl, n-C16:1) → 2-Acyl-sn-glycero-3-phosphoethanolamine (n-C16:1) + H+ + Hexadecenoate (n-C16:1)  (periplasm)
   Genes: WP_025304877.1

209. Phospholipase A1 (phosphatidylethanolamine, n-C18:0) (periplasm), EC 3.1.1.32
   H2O + Phosphatidylethanolamine (dioctadecanoyl, n-C18:0) → 2-Acyl-sn-glycero-3-phosphoethanolamine (n-C18:0) + H+ + Octadecanoate (n-C18:0)  (periplasm)
   Genes: WP_025304877.1

210. Phospholipase A1 (phosphatidylethanolamine, n-C18:1) (periplasm)
   H2O + Phosphatidylethanolamine (dioctadec-11-enoyl, n-C18:1) → 2-Acyl-sn-glycero-3-phosphoethanolamine (n-C18:1) + H+ + Octadecenoate (n-C18:1)  (periplasm)
   Genes: WP_025304877.1

211. Phospholipase A2 (phosphatidylethanolamine, n-C12:0) (periplasm)
   H2O + Phosphatidylethanolamine (didodecanoyl, n-C12:0) → 1-Acyl-sn-glycero-3-phosphoethanolamine (n-C12:0) + Dodecanoate (n-C12:0) + H+  (periplasm)
   Genes: WP_025304877.1

212. Lysophospholipase L1 (2-acylglycerophosphoethanolamine, n-C12:0) (periplasm)
   1-Acyl-sn-glycero-3-phosphoethanolamine (n-C12:0) + H2O → Dodecanoate (n-C12:0) + Sn-Glycero-3-phosphoethanolamine + H+  (periplasm)
   Genes: WP_038628974.1

213. Glycerophosphodiester phosphodiesterase (Glycerophosphoethanolamine), EC 3.1.4.46
   Sn-Glycero-3-phosphoethanolamine + H2O → Ethanolamine + Glycerol 3-phosphate + H+  (periplasm)
   Genes: WP_025304882.1

214. Phospholipase A2 (phosphatidylethanolamine, n-C14:0) (periplasm)
   H2O + Phosphatidylethanolamine (ditetradecanoyl, n-C14:0) → 1-Acyl-sn-glycero-3-phosphoethanolamine (n-C14:0) + H+ + Tetradecanoate (n-C14:0)  (periplasm)
   Genes: WP_025304877.1

215. Lysophospholipase L1 (2-acylglycerophosphoethanolamine, n-C14:0) (periplasm)
   1-Acyl-sn-glycero-3-phosphoethanolamine (n-C14:0) + H2O → Sn-Glycero-3-phosphoethanolamine + H+ + Tetradecanoate (n-C14:0)  (periplasm)
   Genes: WP_038628974.1

216. Phospholipase A2 (phosphatidylethanolamine, n-C14:1) (periplasm)
   H2O + Phosphatidylethanolamine (ditetradec-7-enoyl, n-C14:1) → 1-Acyl-sn-glycero-3-phosphoethanolamine (n-C14:1) + H+ + Tetradecenoate (n-C14:1)  (periplasm)
   Genes: WP_025304877.1

217. Lysophospholipase L1 (2-acylglycerophosphoethanolamine, n-C14:1) (periplasm)
   1-Acyl-sn-glycero-3-phosphoethanolamine (n-C14:1) + H2O → Sn-Glycero-3-phosphoethanolamine + H+ + Tetradecenoate (n-C14:1)  (periplasm)
   Genes: WP_038628974.1

218. Phospholipase A2 (phosphatidylethanolamine, n-C16:0) (periplasm)
   H2O + Phosphatidylethanolamine (dihexadecanoyl, n-C16:0) → 1-Acyl-sn-glycero-3-phosphoethanolamine (n-C16:0) + H+ + Hexadecanoate (n-C16:0)  (periplasm)
   Genes: WP_025304877.1

219. Lysophospholipase L1 (2-acylglycerophosphoethanolamine, n-C16:0) (periplasm)
   1-Acyl-sn-glycero-3-phosphoethanolamine (n-C16:0) + H2O → Sn-Glycero-3-phosphoethanolamine + H+ + Hexadecanoate (n-C16:0)  (periplasm)
   Genes: WP_038628974.1

220. Phospholipase A2 (phosphatidylethanolamine, n-C16:1) (periplasm)
   H2O + Phosphatidylethanolamine (dihexadec-9enoyl, n-C16:1) → 1-Acyl-sn-glycero-3-phosphoethanolamine (n-C16:1) + H+ + Hexadecenoate (n-C16:1)  (periplasm)
   Genes: WP_025304877.1

221. Lysophospholipase L1 (2-acylglycerophosphoethanolamine, n-C16:1) (periplasm)
   1-Acyl-sn-glycero-3-phosphoethanolamine (n-C16:1) + H2O → Sn-Glycero-3-phosphoethanolamine + H+ + Hexadecenoate (n-C16:1)  (periplasm)
   Genes: WP_038628974.1

222. Phospholipase A2 (phosphatidylethanolamine, n-C18:0) (periplasm)
   H2O + Phosphatidylethanolamine (dioctadecanoyl, n-C18:0) → 1-Acyl-sn-glycero-3-phosphoethanolamine (n-C18:0) + H+ + Octadecanoate (n-C18:0)  (periplasm)
   Genes: WP_025304877.1

223. Lysophospholipase L1 (2-acylglycerophosphoethanolamine, n-C18:0) (periplasm)
   1-Acyl-sn-glycero-3-phosphoethanolamine (n-C18:0) + H2O → Sn-Glycero-3-phosphoethanolamine + H+ + Octadecanoate (n-C18:0)  (periplasm)
   Genes: WP_038628974.1

224. Phospholipase A2 (phosphatidylethanolamine, n-C18:1) (periplasm)
   H2O + Phosphatidylethanolamine (dioctadec-11-enoyl, n-C18:1) → 1-Acyl-sn-glycero-3-phosphoethanolamine (n-C18:1) + H+ + Octadecenoate (n-C18:1)  (periplasm)
   Genes: WP_025304877.1

225. Lysophospholipase L1 (2-acylglycerophosphoethanolamine, n-C18:1) (periplasm)
   1-Acyl-sn-glycero-3-phosphoethanolamine (n-C18:1) + H2O → Sn-Glycero-3-phosphoethanolamine + H+ + Octadecenoate (n-C18:1)  (periplasm)
   Genes: WP_038628974.1